One subsystem of Mergem of draft translated to metanetx (mergem v1.1.0) (natJimenez/eukaryo_methods), a genome-scale metabolic model of an organism or community that the file does not name: 3 reactions and 15 genes.
The model file names no subsystems; reactions are grouped by the subsystem or pathway that their identifiers have in BiGG, VMH, KEGG or MetaCyc, so a group may be only a fragment of its pathway.

1. fructose-bisphosphate aldolase
   β-D-fructose 1,6-bisphosphate <-> D-glyceraldehyde 3-phosphate + glycerone phosphate  (cytosol)
   Genes: gp_EGW__ONE____FIVE____TWO____THREE____ZERO______FOUR____SIX______ONE__ or gp_EGW__ZERO____NINE____EIGHT____SIX____SEVEN______FOUR____SIX______ONE__ or gp_EGW__ONE____ONE____SEVEN____TWO____FIVE______FOUR____SIX______ONE__ or gp_EGW__ZERO____ONE____FIVE____NINE____SEVEN______FOUR____SIX______ONE__ or gp_EGV__NINE____NINE____FOUR____TWO____EIGHT______FOUR____SIX______ONE__

2. glycerol-3-phosphate dehydrogenase
   glycerone phosphate + NADH + H+ -> sn-glycerol 3-phosphate + NAD+  (cytosol)
   Genes: gp_EGV__NINE____THREE____SIX____ZERO____FIVE______FOUR____SIX______ONE__ or gp_EGV__NINE____FOUR____FOUR____FIVE____NINE______FOUR____SIX______ONE__ or gp_EGV__NINE____ONE____SEVEN____SEVEN____SEVEN______FOUR____SIX______ONE__

3. glucokinase
   D-glucopyranose + ATP -> D-glucopyranose 6-phosphate + ADP + H+  (cytosol)
   Genes: gp_EGV__NINE____SIX____THREE____FOUR____ZERO______FOUR____SIX______ONE__ or gp_EGV__NINE____SIX____FOUR____EIGHT____NINE______FOUR____SIX______ONE__ or gp_EGW__ZERO____EIGHT____SIX____TWO____SIX______FOUR____SIX______ONE__ or gp_EGW__ZERO____TWO____FOUR____TWO____ZERO______FOUR____SIX______ONE__ or gp_EGV__NINE____THREE____SEVEN____EIGHT____THREE______FOUR____SIX______ONE__ or gp_EGV__NINE____THREE____SEVEN____EIGHT____FOUR______FOUR____SIX______ONE__ or gp_EGV__NINE____FIVE____EIGHT____SIX____TWO______FOUR____SIX______ONE__

Subsystem: 1,3-propanediol biosynthesis (engineered)